A KEGG organism pathway
Organism: Listeria monocytogenes N53-1 (serotype 1/2a) (Prokaryotes > Bacteria > Bacilli > Listeria)
Genes are placed on KEGG's reference pathway by orthology. The organism may not use every step.

Reaction sequence 1:
1. L-Aspartate => 4-Phospho-L-aspartate. ATP + L-Aspartate <=> ADP + 4-Phospho-L-aspartate (R00480, EC 2.7.2.4). Catalysed by aspartate kinase: BN419_1452, BN419_1680, BN419_2829.
2. 4-Phospho-L-aspartate => L-Aspartate 4-semialdehyde. L-Aspartate 4-semialdehyde + Orthophosphate + NADP+ <=> 4-Phospho-L-aspartate + NADPH + H+ (R02291, EC 1.2.1.11). Catalysed by aspartate-semialdehyde dehydrogenase: BN419_1681.
3. L-Aspartate 4-semialdehyde => (2S,4S)-4-Hydroxy-2,3,4,5-tetrahydrodipicolinate. L-Aspartate 4-semialdehyde + Pyruvate <=> (2S,4S)-4-Hydroxy-2,3,4,5-tetrahydrodipicolinate + H2O (R10147, EC 4.3.3.7). Catalysed by 4-hydroxy-tetrahydrodipicolinate synthase: BN419_1679.
4. (2S,4S)-4-Hydroxy-2,3,4,5-tetrahydrodipicolinate => 2,3,4,5-Tetrahydrodipicolinate. 2,3,4,5-Tetrahydrodipicolinate + NAD+ + H2O <=> (2S,4S)-4-Hydroxy-2,3,4,5-tetrahydrodipicolinate + NADH + H+ (R04198, EC 1.17.1.8). Catalysed by 4-hydroxy-tetrahydrodipicolinate reductase: BN419_2291. Alternatively: 2,3,4,5-Tetrahydrodipicolinate + NADP+ + H2O <=> (2S,4S)-4-Hydroxy-2,3,4,5-tetrahydrodipicolinate + NADPH + H+ (R04199, EC 1.17.1.8). Catalysed by 4-hydroxy-tetrahydrodipicolinate reductase: BN419_2291.
5. 2,3,4,5-Tetrahydrodipicolinate => N-Acetyl-L-2-amino-6-oxopimelate. 2,3,4,5-Tetrahydrodipicolinate + Acetyl-CoA + H2O <=> N-Acetyl-L-2-amino-6-oxopimelate + CoA (R04364, EC 2.3.1.89). Catalysed by tetrahydrodipicolinate N-acetyltransferase: BN419_1223.
6. N-Acetyl-L-2-amino-6-oxopimelate => N6-Acetyl-LL-2,6-diaminoheptanedioate. N6-Acetyl-LL-2,6-diaminoheptanedioate + 2-Oxoglutarate <=> N-Acetyl-L-2-amino-6-oxopimelate + L-Glutamate (R04467, EC 2.6.1.-). Catalysed by aminotransferase: BN419_1218.
7. N6-Acetyl-LL-2,6-diaminoheptanedioate => LL-2,6-Diaminoheptanedioate. N6-Acetyl-LL-2,6-diaminoheptanedioate + H2O <=> Acetate + LL-2,6-Diaminoheptanedioate (R02733, EC 3.5.1.47). Catalysed by N-acetyldiaminopimelate deacetylase: BN419_1224.
8. LL-2,6-Diaminoheptanedioate <=> meso-2,6-Diaminoheptanedioate (R02735, EC 5.1.1.7). Catalysed by diaminopimelate epimerase: BN419_2429.
9. meso-2,6-Diaminoheptanedioate => L-Lysine. meso-2,6-Diaminoheptanedioate <=> L-Lysine + CO2 (R00451, EC 4.1.1.20). Catalysed by diaminopimelate decarboxylase: BN419_2342.

Reaction sequence 2 (genes listed for only part of it):
1. L-Aspartate => 4-Phospho-L-aspartate. Reaction R00480 (BN419_1452, BN419_1680, BN419_2829), as in step 1 of reaction sequence 1.
2. 4-Phospho-L-aspartate => L-Aspartate 4-semialdehyde. Reaction R02291 (BN419_1681), as in step 2 of reaction sequence 1.
3. L-Aspartate 4-semialdehyde => L-Homoserine. L-Homoserine + NAD+ <=> L-Aspartate 4-semialdehyde + NADH + H+ (R01773, EC 1.1.1.3). Catalysed by homoserine dehydrogenase: BN419_3027. Alternatively: L-Homoserine + NADP+ <=> L-Aspartate 4-semialdehyde + NADPH + H+ (R01775, EC 1.1.1.3). Catalysed by homoserine dehydrogenase: BN419_3027.
4. L-Homoserine => O-Succinyl-L-homoserine. Succinyl-CoA + L-Homoserine <=> CoA + O-Succinyl-L-homoserine (R01777, EC 2.3.1.46). Catalysed by homoserine O-acetyltransferase/O-succinyltransferase: BN419_0698.
5. O-Succinyl-L-homoserine => L-Cystathionine. O-Succinyl-L-homoserine + L-Cysteine <=> L-Cystathionine + Succinate (R03260, EC 2.5.1.48). Catalysed by cystathionine gamma-synthase: BN419_1993.
6. From the product of step 3: L-Homoserine => O-Phospho-L-homoserine. ATP + L-Homoserine <=> ADP + O-Phospho-L-homoserine (R01771, EC 2.7.1.39). Catalysed by homoserine kinase: BN419_3025.
7. O-Phospho-L-homoserine => L-Cystathionine. Reaction R13363. No gene is listed for this step.
8. L-Cystathionine => L-Homocysteine. L-Cystathionine + H2O <=> L-Homocysteine + Ammonia + Pyruvate (R01286, EC 4.4.1.13). Catalysed by cysteine-S-conjugate beta-lyase: BN419_1992; cysteine-S-conjugate beta-lyase: BN419_2825.
9. L-Homocysteine => L-Methionine. 5-Methyltetrahydrofolate + L-Homocysteine <=> Tetrahydrofolate + L-Methionine (R00946, EC 2.1.1.13). Catalysed by methionine synthase / methylenetetrahydrofolate reductase (NADH): BN419_1991. Alternatively: 5-Methyltetrahydropteroyltri-L-glutamate + L-Homocysteine <=> Tetrahydropteroyltri-L-glutamate + L-Methionine (R04405, EC 2.1.1.14). Catalysed by 5-methyltetrahydropteroyltriglutamate--homocysteine methyltransferase: BN419_1994.

Reaction sequence 3:
1. 5-Phospho-alpha-D-ribose 1-diphosphate => 1-(5-Phospho-D-ribosyl)-ATP. 1-(5-Phospho-D-ribosyl)-ATP + Diphosphate <=> ATP + 5-Phospho-alpha-D-ribose 1-diphosphate (R01071, EC 2.4.2.17). Catalysed by ATP phosphoribosyltransferase: BN419_0663; ATP phosphoribosyltransferase regulatory subunit: BN419_0664.
2. 1-(5-Phospho-D-ribosyl)-ATP => Phosphoribosyl-AMP. 1-(5-Phospho-D-ribosyl)-ATP + H2O <=> Phosphoribosyl-AMP + Diphosphate (R04035, EC 3.6.1.31). Catalysed by phosphoribosyl-ATP pyrophosphohydrolase: BN419_0652.
3. Phosphoribosyl-AMP => 5-(5-Phospho-D-ribosylaminoformimino)-1-(5-phosphoribosyl)-imidazole-4-carboxamide. Phosphoribosyl-AMP + H2O <=> 5-(5-Phospho-D-ribosylaminoformimino)-1-(5-phosphoribosyl)-imidazole-4-carboxamide (R04037, EC 3.5.4.19). Catalysed by phosphoribosyl-AMP cyclohydrolase: BN419_0653.
4. 5-(5-Phospho-D-ribosylaminoformimino)-1-(5-phosphoribosyl)-imidazole-4-carboxamide <=> N-(5'-Phospho-D-1'-ribulosylformimino)-5-amino-1-(5''-phospho-D-ribosyl)-4-imidazolecarboxamide (R04640, EC 5.3.1.16). Catalysed by phosphoribosylformimino-5-aminoimidazole carboxamide ribotide isomerase: BN419_0656.
5. N-(5'-Phospho-D-1'-ribulosylformimino)-5-amino-1-(5''-phospho-D-ribosyl)-4-imidazolecarboxamide => D-erythro-1-(Imidazol-4-yl)glycerol 3-phosphate. N-(5'-Phospho-D-1'-ribulosylformimino)-5-amino-1-(5''-phospho-D-ribosyl)-4-imidazolecarboxamide + L-Glutamine <=> D-erythro-1-(Imidazol-4-yl)glycerol 3-phosphate + 1-(5'-Phosphoribosyl)-5-amino-4-imidazolecarboxamide + L-Glutamate (R04558, EC 4.3.2.10). Catalysed by imidazole glycerol-phosphate synthase subunit HisF: BN419_0654; imidazole glycerol-phosphate synthase subunit HisH: BN419_0658.
6. D-erythro-1-(Imidazol-4-yl)glycerol 3-phosphate => 3-(Imidazol-4-yl)-2-oxopropyl phosphate. D-erythro-1-(Imidazol-4-yl)glycerol 3-phosphate <=> 3-(Imidazol-4-yl)-2-oxopropyl phosphate + H2O (R03457, EC 4.2.1.19). Catalysed by imidazoleglycerol-phosphate dehydratase: BN419_0660.
7. 3-(Imidazol-4-yl)-2-oxopropyl phosphate => L-Histidinol phosphate. L-Histidinol phosphate + 2-Oxoglutarate <=> 3-(Imidazol-4-yl)-2-oxopropyl phosphate + L-Glutamate (R03243, EC 2.6.1.9). Catalysed by histidinol-phosphate aminotransferase: BN419_2313.
8. L-Histidinol phosphate => L-Histidinol. L-Histidinol phosphate + H2O <=> L-Histidinol + Orthophosphate (R03013, EC 3.1.3.15). Catalysed by histidinol-phosphatase (PHP family): BN419_0665.
9. L-Histidinol => L-Histidinal. L-Histidinol + NAD+ <=> L-Histidinal + NADH + H+ (R03012, EC 1.1.1.23). Catalysed by histidinol dehydrogenase: BN419_0661.
10. L-Histidinal => L-Histidine. L-Histidinal + H2O + NAD+ <=> L-Histidine + NADH + H+ (R01163, EC 1.1.1.23). Catalysed by histidinol dehydrogenase: BN419_0661.

Reaction sequence 4:
1. Chorismate => Anthranilate. Chorismate + Ammonia <=> Anthranilate + Pyruvate + H2O (R00985, EC 4.1.3.27). Catalysed by anthranilate synthase component I: BN419_1924; anthranilate synthase component II: BN419_1923. Alternatively: Chorismate + L-Glutamine <=> Anthranilate + Pyruvate + L-Glutamate (R00986, EC 4.1.3.27). Catalysed by anthranilate synthase component I: BN419_1924; anthranilate synthase component II: BN419_1923.
2. Anthranilate => N-(5-Phospho-D-ribosyl)anthranilate. N-(5-Phospho-D-ribosyl)anthranilate + Diphosphate <=> Anthranilate + 5-Phospho-alpha-D-ribose 1-diphosphate (R01073, EC 2.4.2.18). Catalysed by anthranilate phosphoribosyltransferase: BN419_1922.
3. N-(5-Phospho-D-ribosyl)anthranilate <=> 1-(2-Carboxyphenylamino)-1-deoxy-D-ribulose 5-phosphate (R03509, EC 5.3.1.24). Catalysed by phosphoribosylanthranilate isomerase: BN419_1920.
4. 1-(2-Carboxyphenylamino)-1-deoxy-D-ribulose 5-phosphate => Indoleglycerol phosphate. 1-(2-Carboxyphenylamino)-1-deoxy-D-ribulose 5-phosphate <=> Indoleglycerol phosphate + CO2 + H2O (R03508, EC 4.1.1.48). Catalysed by indole-3-glycerol phosphate synthase: BN419_1921.
5. Indoleglycerol phosphate => L-Tryptophan. L-Serine + Indoleglycerol phosphate <=> L-Tryptophan + D-Glyceraldehyde 3-phosphate + H2O (R02722, EC 4.2.1.20). Catalysed by tryptophan synthase alpha chain: BN419_1918; tryptophan synthase beta chain: BN419_1919.

Reaction sequence 5:
1. L-Glutamate => N-Acetyl-L-glutamate. Acetyl-CoA + L-Glutamate <=> CoA + N-Acetyl-L-glutamate (R00259, EC 2.3.1.1). Catalysed by glutamate N-acetyltransferase / amino-acid N-acetyltransferase: BN419_1865.
2. N-Acetyl-L-glutamate => N-Acetyl-L-glutamate 5-phosphate. ATP + N-Acetyl-L-glutamate <=> ADP + N-Acetyl-L-glutamate 5-phosphate (R02649, EC 2.7.2.8). Catalysed by acetylglutamate kinase: BN419_1864.
3. N-Acetyl-L-glutamate 5-phosphate => N-Acetyl-L-glutamate 5-semialdehyde. N-Acetyl-L-glutamate 5-semialdehyde + Orthophosphate + NADP+ <=> N-Acetyl-L-glutamate 5-phosphate + NADPH + H+ (R03443, EC 1.2.1.38). Catalysed by N-acetyl-gamma-glutamyl-phosphate reductase: BN419_1866.
4. N-Acetyl-L-glutamate 5-semialdehyde => N-Acetylornithine. N-Acetylornithine + 2-Oxoglutarate <=> N-Acetyl-L-glutamate 5-semialdehyde + L-Glutamate (R02283, EC 2.6.1.11). Catalysed by acetylornithine/N-succinyldiaminopimelate aminotransferase: BN419_1863.
5. N-Acetylornithine => L-Ornithine. N-Acetylornithine + L-Glutamate <=> L-Ornithine + N-Acetyl-L-glutamate (R02282, EC 2.3.1.35). Catalysed by glutamate N-acetyltransferase / amino-acid N-acetyltransferase: BN419_1865.

Reaction sequence 6:
1. D-Fructose 6-phosphate + D-Glyceraldehyde 3-phosphate <=> D-Erythrose 4-phosphate + D-Xylulose 5-phosphate (R01067, EC 2.2.1.1). Catalysed by transketolase: BN419_0393, BN419_0394, BN419_1246, BN419_1247, BN419_1535, BN419_3155.
2. D-Erythrose 4-phosphate + D-Fructose 6-phosphate <=> Sedoheptulose 7-phosphate + D-Glyceraldehyde 3-phosphate. Sedoheptulose 7-phosphate + D-Glyceraldehyde 3-phosphate <=> D-Erythrose 4-phosphate + D-Fructose 6-phosphate (R08575, EC 2.2.1.2). Catalysed by transaldolase: BN419_0395, BN419_3264.
3. Sedoheptulose 7-phosphate + D-Glyceraldehyde 3-phosphate <=> D-Ribose 5-phosphate + D-Xylulose 5-phosphate (R01641, EC 2.2.1.1). Catalysed by transketolase: BN419_0393, BN419_0394, BN419_1246, BN419_1247, BN419_1535, BN419_3155.
4. D-Xylulose 5-phosphate <=> D-Ribulose 5-phosphate. D-Ribulose 5-phosphate <=> D-Xylulose 5-phosphate (R01529, EC 5.1.3.1). Catalysed by ribulose-phosphate 3-epimerase: BN419_0576, BN419_0583, BN419_0856, BN419_2186, BN419_3154, BN419_3157.
5. D-Ribulose 5-phosphate <=> D-Ribose 5-phosphate. D-Ribose 5-phosphate <=> D-Ribulose 5-phosphate (R01056, EC 5.3.1.6). Catalysed by ribose 5-phosphate isomerase A: BN419_1184; ribose 5-phosphate isomerase B: BN419_0397, BN419_0575, BN419_0857, BN419_3158, BN419_3171.

Reaction sequence 7:
1. Oxaloacetate + Acetyl-CoA => Citrate. Citrate + CoA <=> Acetyl-CoA + H2O + Oxaloacetate (R00351, EC 2.3.3.1, 2.3.3.5). Catalysed by citrate synthase: BN419_1834.
2. Citrate => Isocitrate. Citrate <=> cis-Aconitate + H2O (R01325, EC 4.2.1.3). Catalysed by aconitate hydratase: BN419_1932. Then: Isocitrate <=> cis-Aconitate + H2O (R01900, EC 4.2.1.3). Catalysed by aconitate hydratase: BN419_1932. Alternatively: Citrate <=> Isocitrate (R01324, EC 4.2.1.3). Catalysed by aconitate hydratase: BN419_1932.
3. Isocitrate => 2-Oxoglutarate. Isocitrate + NADP+ <=> Oxalosuccinate + NADPH + H+ (R01899, EC 1.1.1.42). Catalysed by isocitrate dehydrogenase: BN419_1833. Then: Oxalosuccinate <=> 2-Oxoglutarate + CO2 (R00268, EC 1.1.1.42). Catalysed by isocitrate dehydrogenase: BN419_1833. Alternatively: Isocitrate + NADP+ <=> 2-Oxoglutarate + CO2 + NADPH + H+ (R00267, EC 1.1.1.42). Catalysed by isocitrate dehydrogenase: BN419_1833.

Reaction sequence 8:
1. L-Glutamate => L-Glutamyl 5-phosphate. ATP + L-Glutamate <=> ADP + L-Glutamyl 5-phosphate (R00239, EC 2.7.2.11). Catalysed by glutamate 5-kinase: BN419_1488.
2. L-Glutamyl 5-phosphate => L-Glutamate 5-semialdehyde. L-Glutamate 5-semialdehyde + Orthophosphate + NADP+ <=> L-Glutamyl 5-phosphate + NADPH + H+ (R03313, EC 1.2.1.41). Catalysed by glutamate-5-semialdehyde dehydrogenase: BN419_1487.
3. L-Glutamate 5-semialdehyde => (S)-1-Pyrroline-5-carboxylate. L-Glutamate 5-semialdehyde <=> (S)-1-Pyrroline-5-carboxylate + H2O (R03314). Non-enzymatic.
4. (S)-1-Pyrroline-5-carboxylate => L-Proline. L-Proline + NADP+ <=> (S)-1-Pyrroline-5-carboxylate + NADPH + H+ (R01251, EC 1.5.1.2). Catalysed by pyrroline-5-carboxylate reductase: BN419_0458, BN419_1628.

Reaction sequence 9:
1. L-Serine => O-Acetyl-L-serine. L-Serine + Acetyl-CoA <=> O-Acetyl-L-serine + CoA (R00586, EC 2.3.1.30). Catalysed by serine O-acetyltransferase: BN419_0271.
2. O-Acetyl-L-serine + Hydrogen sulfide => L-Cysteine. O-Acetyl-L-serine + Hydrogen sulfide <=> L-Cysteine + Acetate (R00897, EC 2.5.1.47). Catalysed by cysteine synthase: BN419_0240.

Reaction sequence 10 (genes listed for only part of it):
1. L-Aspartate => 4-Phospho-L-aspartate. Reaction R00480 (BN419_1452, BN419_1680, BN419_2829), as in step 1 of reaction sequence 1.
2. 4-Phospho-L-aspartate => L-Aspartate 4-semialdehyde. Reaction R02291 (BN419_1681), as in step 2 of reaction sequence 1.
3. L-Aspartate 4-semialdehyde => (2S,4S)-4-Hydroxy-2,3,4,5-tetrahydrodipicolinate. Reaction R10147 (BN419_1679), as in step 3 of reaction sequence 1.
4. (2S,4S)-4-Hydroxy-2,3,4,5-tetrahydrodipicolinate => 2,3,4,5-Tetrahydrodipicolinate. Reaction R04198 (BN419_2291), as in step 4 of reaction sequence 1. Alternatively: Reaction R04199 (BN419_2291), as in step 4 of reaction sequence 1.
5. 2,3,4,5-Tetrahydrodipicolinate => N-Succinyl-2-L-amino-6-oxoheptanedioate. Reaction R04365. No gene is listed for this step.
6. N-Succinyl-2-L-amino-6-oxoheptanedioate => N-Succinyl-LL-2,6-diaminoheptanedioate. N-Succinyl-LL-2,6-diaminoheptanedioate + 2-Oxoglutarate <=> N-Succinyl-2-L-amino-6-oxoheptanedioate + L-Glutamate (R04475, EC 2.6.1.17). Catalysed by acetylornithine/N-succinyldiaminopimelate aminotransferase: BN419_1863.
7. N-Succinyl-LL-2,6-diaminoheptanedioate => LL-2,6-Diaminoheptanedioate. N-Succinyl-LL-2,6-diaminoheptanedioate + H2O <=> Succinate + LL-2,6-Diaminoheptanedioate (R02734, EC 3.5.1.18). Catalysed by succinyl-diaminopimelate desuccinylase: BN419_0304, BN419_1909.
8. LL-2,6-Diaminoheptanedioate => meso-2,6-Diaminoheptanedioate. Reaction R02735 (BN419_2429), as in step 8 of reaction sequence 1.
9. meso-2,6-Diaminoheptanedioate => L-Lysine. Reaction R00451 (BN419_2342), as in step 9 of reaction sequence 1.

Reaction sequence 11 (genes listed for only part of it):
1. Pyruvate => (S)-2-Acetolactate. (S)-2-Acetolactate + CO2 <=> 2 Pyruvate (R00226, EC 2.2.1.6). Catalysed by acetolactate synthase I/II/III large subunit: BN419_2381, BN419_2411; acetolactate synthase I/III small subunit: BN419_2382, BN419_2383.
2. (S)-2-Acetolactate <=> 3-Hydroxy-3-methyl-2-oxobutanoic acid (R05071, EC 1.1.1.86). Catalysed by ketol-acid reductoisomerase: BN419_2385.
3. 3-Hydroxy-3-methyl-2-oxobutanoic acid => (R)-2,3-Dihydroxy-3-methylbutanoate. (R)-2,3-Dihydroxy-3-methylbutanoate + NADP+ <=> 3-Hydroxy-3-methyl-2-oxobutanoic acid + NADPH + H+ (R04440, EC 1.1.1.86). Catalysed by ketol-acid reductoisomerase: BN419_2385.
Alternative to steps 2-3: (S)-2-Acetolactate => (R)-2,3-Dihydroxy-3-methylbutanoate. (R)-2,3-Dihydroxy-3-methylbutanoate + NADP+ <=> (S)-2-Acetolactate + NADPH + H+ (R04439, EC 1.1.1.86). Catalysed by ketol-acid reductoisomerase: BN419_2385.
4. (R)-2,3-Dihydroxy-3-methylbutanoate => 3-Methyl-2-oxobutanoic acid. Reaction R04441. No gene is listed for this step.
5. 3-Methyl-2-oxobutanoic acid <=> L-Valine. L-Valine + 2-Oxoglutarate <=> 3-Methyl-2-oxobutanoic acid + L-Glutamate (R01214, EC 2.6.1.42). Catalysed by branched-chain amino acid aminotransferase: BN419_1188.
6. New starting compound: 2-Oxobutanoate => (S)-2-Aceto-2-hydroxybutanoate. Pyruvate + 2-Oxobutanoate <=> (S)-2-Aceto-2-hydroxybutanoate + CO2 (R08648, EC 2.2.1.6). Catalysed by acetolactate synthase I/II/III large subunit: BN419_2381, BN419_2411; acetolactate synthase I/III small subunit: BN419_2382, BN419_2383.
7. (S)-2-Aceto-2-hydroxybutanoate <=> (R)-3-Hydroxy-3-methyl-2-oxopentanoate (R05069, EC 1.1.1.86). Catalysed by ketol-acid reductoisomerase: BN419_2385.
8. (R)-3-Hydroxy-3-methyl-2-oxopentanoate => (R)-2,3-Dihydroxy-3-methylpentanoate. (R)-2,3-Dihydroxy-3-methylpentanoate + NADP+ <=> (R)-3-Hydroxy-3-methyl-2-oxopentanoate + NADPH + H+ (R05068, EC 1.1.1.86). Catalysed by ketol-acid reductoisomerase: BN419_2385.
9. (R)-2,3-Dihydroxy-3-methylpentanoate => (S)-3-Methyl-2-oxopentanoic acid. Reaction R05070. No gene is listed for this step.
10. (S)-3-Methyl-2-oxopentanoic acid <=> L-Isoleucine. L-Isoleucine + 2-Oxoglutarate <=> (S)-3-Methyl-2-oxopentanoic acid + L-Glutamate (R02199, EC 2.6.1.42). Catalysed by branched-chain amino acid aminotransferase: BN419_1188.

Reaction sequence 12 (genes listed for only part of it):
1. Phosphoenolpyruvate + D-Erythrose 4-phosphate => 2-Dehydro-3-deoxy-D-arabino-heptonate 7-phosphate. Phosphoenolpyruvate + D-Erythrose 4-phosphate + H2O <=> 2-Dehydro-3-deoxy-D-arabino-heptonate 7-phosphate + Orthophosphate (R01826, EC 2.5.1.54). Catalysed by 3-deoxy-7-phosphoheptulonate synthase: BN419_1879.
2. 2-Dehydro-3-deoxy-D-arabino-heptonate 7-phosphate => 3-Dehydroquinate. 2-Dehydro-3-deoxy-D-arabino-heptonate 7-phosphate <=> 3-Dehydroquinate + Orthophosphate (R03083, EC 4.2.3.4). Catalysed by 3-dehydroquinate synthase: BN419_2315.
3. 3-Dehydroquinate => 3-Dehydroshikimate. 3-Dehydroquinate <=> 3-Dehydroshikimate + H2O (R03084, EC 4.2.1.10). Catalysed by 3-dehydroquinate dehydratase I: BN419_0570.
4. 3-Dehydroshikimate => Shikimate. Shikimate + NADP+ <=> 3-Dehydroshikimate + NADPH + H+ (R02413, EC 1.1.1.25). Catalysed by shikimate dehydrogenase: BN419_1747.
5. Shikimate => Shikimate 3-phosphate. ATP + Shikimate <=> ADP + Shikimate 3-phosphate (R02412, EC 2.7.1.71). Catalysed by shikimate kinase: BN419_2101.
6. Shikimate 3-phosphate => 5-O-(1-Carboxyvinyl)-3-phosphoshikimate. Reaction R03460. No gene is listed for this step.
7. 5-O-(1-Carboxyvinyl)-3-phosphoshikimate => Chorismate. 5-O-(1-Carboxyvinyl)-3-phosphoshikimate <=> Chorismate + Orthophosphate (R01714, EC 4.2.3.5). Catalysed by chorismate synthase: BN419_2317.

Reaction sequence 13 (genes listed for only part of it):
1. Glycerone phosphate <=> D-Glyceraldehyde 3-phosphate. D-Glyceraldehyde 3-phosphate <=> Glycerone phosphate (R01015, EC 5.3.1.1). Catalysed by triosephosphate isomerase (TIM): BN419_0398, BN419_2919.
2. D-Glyceraldehyde 3-phosphate <=> 3-Phospho-D-glyceroyl phosphate. D-Glyceraldehyde 3-phosphate + Orthophosphate + NAD+ <=> 3-Phospho-D-glyceroyl phosphate + NADH + H+ (R01061, EC 1.2.1.12). Catalysed by glyceraldehyde 3-phosphate dehydrogenase (phosphorylating): BN419_2921.
3. 3-Phospho-D-glyceroyl phosphate <=> 3-Phospho-D-glycerate. ATP + 3-Phospho-D-glycerate <=> ADP + 3-Phospho-D-glyceroyl phosphate (R01512, EC 2.7.2.3). Catalysed by phosphoglycerate kinase: BN419_2920.
4. 3-Phospho-D-glycerate <=> 2-Phospho-D-glycerate. 2-Phospho-D-glycerate <=> 3-Phospho-D-glycerate (R01518, EC 5.4.2.11, 5.4.2.12). Catalysed by 2,3-bisphosphoglycerate-dependent phosphoglycerate mutase: BN419_2659; 2,3-bisphosphoglycerate-independent phosphoglycerate mutase: BN419_2918.
5. 2-Phospho-D-glycerate <=> Phosphoenolpyruvate. Reaction R00658. No gene is listed for this step.
6. Phosphoenolpyruvate => Pyruvate. ATP + Pyruvate <=> ADP + Phosphoenolpyruvate (R00200, EC 2.7.1.40). Catalysed by pyruvate kinase: BN419_1837.

Reaction sequence 14:
1. Chorismate <=> Prephenate (R01715, EC 5.4.99.5). Catalysed by chorismate mutase: BN419_2314.
2. Prephenate => Phenylpyruvate. Prephenate <=> Phenylpyruvate + H2O + CO2 (R01373, EC 4.2.1.51). Catalysed by prephenate dehydratase: BN419_1795.
3. Phenylpyruvate => L-Phenylalanine. L-Phenylalanine + 2-Oxoglutarate <=> Phenylpyruvate + L-Glutamate (R00694, EC 2.6.1.1, 2.6.1.9). Catalysed by aspartate aminotransferase: BN419_2281; histidinol-phosphate aminotransferase: BN419_2313.

Reaction sequence 15:
1. Chorismate => Prephenate. Reaction R01715 (BN419_2314), as in step 1 of reaction sequence 14.
2. Prephenate => 3-(4-Hydroxyphenyl)pyruvate. Prephenate + NAD+ <=> 3-(4-Hydroxyphenyl)pyruvate + CO2 + NADH + H+ (R01728, EC 1.3.1.12). Catalysed by prephenate dehydrogenase: BN419_2311, BN419_2312.
3. 3-(4-Hydroxyphenyl)pyruvate => L-Tyrosine. L-Tyrosine + 2-Oxoglutarate <=> 3-(4-Hydroxyphenyl)pyruvate + L-Glutamate (R00734, EC 2.6.1.1, 2.6.1.9). Catalysed by aspartate aminotransferase: BN419_2281; histidinol-phosphate aminotransferase: BN419_2313.

Reaction sequence 16 (genes listed for only part of it):
1. Pyruvate => (R)-2-Methylmalate. Reaction R07399. No gene is listed for this step.
2. (R)-2-Methylmalate => 2-Methylmaleate. (R)-2-Methylmalate <=> 2-Methylmaleate + H2O (R03896, EC 4.2.1.35). Catalysed by 3-isopropylmalate/(R)-2-methylmalate dehydratase large subunit: BN419_2388; 3-isopropylmalate/(R)-2-methylmalate dehydratase small subunit: BN419_2389.
3. 2-Methylmaleate => D-erythro-3-Methylmalate. 2-Methylmaleate + H2O <=> D-erythro-3-Methylmalate (R03898, EC 4.2.1.35). Catalysed by 3-isopropylmalate/(R)-2-methylmalate dehydratase large subunit: BN419_2388; 3-isopropylmalate/(R)-2-methylmalate dehydratase small subunit: BN419_2389.
4. D-erythro-3-Methylmalate => 2-Oxobutanoate. 2-Oxobutanoate + CO2 + NADH + H+ <=> D-erythro-3-Methylmalate + NAD+ (R00994, EC 1.1.1.85). Catalysed by 3-isopropylmalate dehydrogenase: BN419_2387.

Reaction sequence 17 (genes listed for only part of it):
1. 3-Phospho-D-glycerate <=> 3-Phosphonooxypyruvate. 3-Phospho-D-glycerate + NAD+ <=> 3-Phosphonooxypyruvate + NADH + H+ (R01513, EC 1.1.1.95). Catalysed by D-3-phosphoglycerate dehydrogenase / 2-oxoglutarate reductase: BN419_3369.
2. 3-Phosphonooxypyruvate <=> O-Phospho-L-serine. O-Phospho-L-serine + 2-Oxoglutarate <=> 3-Phosphonooxypyruvate + L-Glutamate (R04173, EC 2.6.1.52). Catalysed by phosphoserine aminotransferase: BN419_3370.
3. O-Phospho-L-serine => L-Serine. Reaction R00582. No gene is listed for this step.

Reaction sequence 18 (genes listed for only part of it):
1. D-Ribulose 5-phosphate + Formaldehyde <=> D-arabino-Hex-3-ulose 6-phosphate. Reaction R05338. No gene is listed for this step.
2. D-arabino-Hex-3-ulose 6-phosphate <=> D-Fructose 6-phosphate. Reaction R05339. No gene is listed for this step.
3. D-Fructose 6-phosphate <=> D-Fructose 1,6-bisphosphate. ATP + D-Fructose 6-phosphate <=> ADP + D-Fructose 1,6-bisphosphate (R00756, EC 2.7.1.11). Catalysed by 6-phosphofructokinase 1: BN419_1838.
4. D-Fructose 1,6-bisphosphate <=> D-Glyceraldehyde 3-phosphate. D-Fructose 1,6-bisphosphate <=> Glycerone phosphate + D-Glyceraldehyde 3-phosphate (R01068, EC 4.1.2.13). Catalysed by fructose-bisphosphate aldolase, class II: BN419_0413, BN419_2577, BN419_2578.

Reaction sequence 19 (genes listed for only part of it):
1. Carbamoyl phosphate + L-Ornithine => L-Citrulline. Carbamoyl phosphate + L-Ornithine <=> Orthophosphate + L-Citrulline (R01398, EC 2.1.3.3). Catalysed by ornithine carbamoyltransferase: BN419_1862.
2. L-Citrulline + L-Aspartate => N-(L-Arginino)succinate. Reaction R01954. No gene is listed for this step.
3. N-(L-Arginino)succinate => L-Arginine + Fumarate. N-(L-Arginino)succinate <=> Fumarate + L-Arginine (R01086, EC 4.3.2.1). Catalysed by argininosuccinate lyase: BN419_2520.

Further reactions:
L-Threonine => 2-Oxobutanoate. L-Threonine <=> 2-Oxobutanoate + Ammonia (R00996, EC 4.3.1.19). Catalysed by threonine dehydratase: BN419_2390.
L-Methionine => S-Adenosyl-L-methionine. Orthophosphate + Diphosphate + S-Adenosyl-L-methionine <=> ATP + L-Methionine + H2O (R00177, EC 2.5.1.6). Catalysed by S-adenosylmethionine synthetase: BN419_1970.
S-Ribosyl-L-homocysteine => L-Homocysteine. S-Ribosyl-L-homocysteine <=> (S)-4,5-Dihydroxypentane-2,3-dione + L-Homocysteine (R01291, EC 4.4.1.21). Catalysed by S-ribosylhomocysteine lyase: BN419_1518.
O-Phospho-L-homoserine => L-Threonine. O-Phospho-L-homoserine + H2O <=> L-Threonine + Orthophosphate (R01466, EC 4.2.3.1). Catalysed by threonine synthase: BN419_3026.
L-Arogenate => L-Phenylalanine. L-Arogenate <=> L-Phenylalanine + H2O + CO2 (R00691, EC 4.2.1.51). Catalysed by prephenate dehydratase: BN419_1795.
D-Ribose 5-phosphate => 5-Phospho-alpha-D-ribose 1-diphosphate. ATP + D-Ribose 5-phosphate <=> AMP + 5-Phospho-alpha-D-ribose 1-diphosphate (R01049, EC 2.7.6.1). Catalysed by ribose-phosphate pyrophosphokinase: BN419_0213, BN419_0588.
Pyruvate => Oxaloacetate. ATP + Pyruvate + HCO3- <=> ADP + Orthophosphate + Oxaloacetate (R00344, EC 6.4.1.1). Catalysed by pyruvate carboxylase: BN419_1287.
3-Methyl-2-oxobutanoic acid => alpha-Isopropylmalate. alpha-Isopropylmalate + CoA <=> Acetyl-CoA + 3-Methyl-2-oxobutanoic acid + H2O (R01213, EC 2.3.3.13). Catalysed by 2-isopropylmalate synthase: BN419_2386.
alpha-Isopropylmalate => (2R,3S)-3-Isopropylmalate. (2R,3S)-3-Isopropylmalate <=> alpha-Isopropylmalate (R10170, EC 4.2.1.33). Catalysed by 3-isopropylmalate/(R)-2-methylmalate dehydratase large subunit: BN419_2388; 3-isopropylmalate/(R)-2-methylmalate dehydratase small subunit: BN419_2389.
(2R,3S)-3-Isopropylmalate => 4-Methyl-2-oxopentanoate. (2R,3S)-3-Isopropylmalate + NAD+ <=> 4-Methyl-2-oxopentanoate + CO2 + NADH + H+ (R10052, EC 1.1.1.85). Catalysed by 3-isopropylmalate dehydrogenase: BN419_2387.
L-Aspartate <=> Oxaloacetate. L-Aspartate + 2-Oxoglutarate <=> Oxaloacetate + L-Glutamate (R00355, EC 2.6.1.1). Catalysed by aspartate aminotransferase: BN419_2281.
L-Aspartate => L-Asparagine. ATP + L-Aspartate + L-Glutamine + H2O <=> AMP + Diphosphate + L-Asparagine + L-Glutamate (R00578, EC 6.3.5.4). Catalysed by asparagine synthase (glutamine-hydrolysing): BN419_1968.
L-Glutamate => L-Glutamine. ATP + L-Glutamate + Ammonia <=> ADP + Orthophosphate + L-Glutamine (R00253, EC 6.3.1.2). Catalysed by glutamine synthetase: BN419_1529.
L-Glutamine => L-Glutamate. 2 L-Glutamate + NADP+ <=> L-Glutamine + 2-Oxoglutarate + NADPH + H+ (R00114, EC 1.4.1.13). Catalysed by glutamate synthase (NADPH) small chain: BN419_2078.
Glycine <=> L-Serine. 5,10-Methylenetetrahydrofolate + Glycine + H2O <=> Tetrahydrofolate + L-Serine (R00945, EC 2.1.2.1). Catalysed by glycine hydroxymethyltransferase: BN419_3015.
L-Serine => Pyruvate. L-Serine <=> Pyruvate + Ammonia (R00220, EC 4.3.1.17, 4.3.1.19). Catalysed by L-serine dehydratase: BN419_2180, BN419_2181; threonine dehydratase: BN419_2390.
(S)-1-Pyrroline-5-carboxylate => L-Proline. L-Proline + NAD+ <=> (S)-1-Pyrroline-5-carboxylate + NADH + H+ (R01248, EC 1.5.1.2). Catalysed by pyrroline-5-carboxylate reductase: BN419_0458, BN419_1628.
O-Phospho-L-serine => L-Cysteine. O-Phospho-L-serine + Hydrogen sulfide <=> L-Cysteine + Orthophosphate (R07274, EC 2.5.1.47). Catalysed by cysteine synthase: BN419_0240.
L-Histidinol => L-Histidine. L-Histidinol + 2 NAD+ + H2O <=> L-Histidine + 2 NADH + 2 H+ (R01158, EC 1.1.1.23). Catalysed by histidinol dehydrogenase: BN419_0661.
L-Leucine <=> 4-Methyl-2-oxopentanoate. L-Leucine + 2-Oxoglutarate <=> 4-Methyl-2-oxopentanoate + L-Glutamate (R01090, EC 2.6.1.42). Catalysed by branched-chain amino acid aminotransferase: BN419_1188.

Name of this pathway: Biosynthesis of amino acids - Listeria monocytogenes N53-1 (serotype 1/2a)
KEGG pathway lmob01230
Class: Pathway map

Modules complete in this genome:
Cysteine biosynthesis, serine => cysteine (M00021)
Tryptophan biosynthesis, chorismate => tryptophan (M00023)
Histidine biosynthesis, PRPP => histidine (M00026)
Ornithine biosynthesis, glutamate => ornithine (M00028)
Citrate cycle, first carbon oxidation, oxaloacetate => 2-oxoglutarate (M00010)
PRPP biosynthesis, ribose-5P => PRPP (M00005)
Lysine biosynthesis, acetyl-DAP pathway, aspartate => lysine (M00525)
Pentose phosphate pathway, non-oxidative phase, fructose-6P => ribose-5P (M00007)
Proline biosynthesis, glutamate => proline (M00015)
Methionine biosynthesis, aspartate => homoserine => methionine (M00017)
Threonine biosynthesis, aspartate => homoserine => threonine (M00018)
Leucine biosynthesis, 2-oxoisovalerate => 2-oxoisocaproate (M00432)
